Cardiolipin Biosynthesis CL(i-13:0/a-15:0/i-12:0/i-22:0)[rac] (SMP0417636)

Organism: Mus musculus
Category: Metabolite Pathway / Metabolic

Description:
Cardiolipin (CL) is an important component of the inner mitochondrial membrane where it constitutes about 20% of the total lipid composition. It is essential for the optimal function of numerous enzymes that are involved in mitochondrial energy metabolism (Wikipedia). Cardiolipin biosynthesis occurs mainly in the mitochondria, but there also exists an alternative synthesis route for CDP-diacylglycerol that takes place in the endoplasmic reticulum. This second route may supplement this pathway. All membrane-localized enzymes are coloured dark green in the image. First, dihydroxyacetone phosphate (or glycerone phosphate) from glycolysis is used by the cytosolic enzyme glycerol-3-phosphate dehydrogenase [NAD(+)] to synthesize sn-glycerol 3-phosphate. Second, the mitochondrial outer membrane enzyme glycerol-3-phosphate acyltransferase esterifies an acyl-group to the sn-1 position of sn-glycerol 3-phosphate to form 1-acyl-sn-glycerol 3-phosphate (lysophosphatidic acid or LPA). Third, the enzyme 1-acyl-sn-glycerol-3-phosphate acyltransferase converts LPA into phosphatidic acid (PA or 1,2-diacyl-sn-glycerol 3-phosphate) by esterifying an acyl-group to the sn-2 position of the glycerol backbone. PA is then transferred to the inner mitochondrial membrane to continue cardiolipin synthesis. Fourth, magnesium-dependent phosphatidate cytidylyltransferase catalyzes the conversion of PA into CDP-diacylglycerol. Fifth, CDP-diacylglycerol--glycerol-3-phosphate 3-phosphatidyltransferase synthesizes phosphatidylglycerophosphate (PGP). Sixth, phosphatidylglycerophosphatase and protein-tyrosine phosphatase dephosphorylates PGP to form phosphatidylglycerol (PG). Last, cardiolipin synthase catalyzes the synthesis of cardiolipin by transferring a phosphatidyl group from a second CDP-diacylglycerol to PG. It requires a divalent metal cation cofactor.

References:
PMID 3027100, PMID 3755721, PMID 3015943, PMID 1721057, PMID 16682971, PMID 16141072